Path2Models BMID000000141299: Carbon fixation pathways in prokaryotes
Organism: Mycoplasma putrefaciens (strain ATCC 15718 / NCTC 10155 / C30 KS-1 / KS-1)
12 reactions and 13 genes.
The model assigns no subsystems; reactions are grouped by the KEGG pathway of their KEGG reaction, so a group may be only a fragment of its pathway. Arrows are two-way because the pipeline did not curate directions.

1. acetyl-CoA:phosphate acetyltransferase, EC 2.3.1.8
   CoA + acetyl phosphate(2-) <-> acetyl-CoA(4-) + phosphate  (intracellular)
   Genes: MPUT_0555 or MetaCyc_GJUK_555_MONOMER

2. pyruvate:ferredoxin 2-oxidoreductase (CoA-acetylating), EC 1.2.7.-, 1.2.7.1
   H(+) + CO(2) + reduced ferredoxin + acetyl-CoA(4-) <-> CoA + oxidized ferredoxin + pyruvate  (intracellular)
   Genes: MPUT_0556 or MPUT_0557 or MPUT_0558 or MPUT_0559 or MPUT_0564

3. 2-oxoglutarate:ferredoxin oxidoreductase (decarboxylating), EC 1.2.7.3
   2 H(+) + CO(2) + 2 reduced ferredoxin + succinyl-CoA(5-) <-> CoA + 2 oxidized ferredoxin + 2-oxoglutarate  (intracellular)
   Genes: MPUT_0556 or MPUT_0564

4. ATP:pyruvate,water phosphotransferase, EC 2.7.9.2
   H2O + pyruvate + ATP <-> 2 H(+) + AMP + phosphoenolpyruvate + phosphate  (intracellular)
   Genes: MPUT_0567

5. ATP:acetate phosphotransferase, EC 2.7.2.1, 2.7.2.15
   acetyl phosphate(2-) + ADP <-> acetate + ATP  (intracellular)
   Genes: MPUT_0554 or MetaCyc_GJUK_554_MONOMER

6. 5,10-methylenetetrahydrofolate:NADP+ oxidoreductase, EC 1.5.1.5
   (6R)-5,10-methylenetetrahydrofolate + NADP(+) <-> (6R)-5,10-methenyltetrahydrofolate + NADPH  (intracellular)
   Genes: MPUT_0620 or MetaCyc_GJUK_620_MONOMER

7. 5,10-Methenyltetrahydrofolate 5-hydrolase (decyclizing), EC 3.5.4.9, 6.3.4.3
   H2O + (6R)-5,10-methenyltetrahydrofolate <-> H(+) + 10-formyltetrahydrofolate(2-)  (intracellular)
   Genes: MPUT_0620 or MetaCyc_GJUK_620_MONOMER

8. Formate:tetrahydrofolate ligase (ADP-forming), EC 3.5.4.9, 6.3.4.3
   ATP + formate + (6S)-5,6,7,8-tetrahydrofolate <-> 10-formyltetrahydrofolate(2-) + ADP + phosphate  (intracellular)

9. (S)-malate:NAD+ oxidoreductase, EC 1.1.1.299, 1.1.1.37, 1.1.1.38
   H(+) + NADH(2-) + oxaloacetate <-> NAD(+) + (S)-malate  (intracellular)
   Genes: MetaCyc_GJUK_32_MONOMER

10. (S)-malate hydro-lyase (fumarate-forming), EC 4.2.1.2
   H2O + fumarate(2-) <-> (S)-malate  (intracellular)

11. 5-methyltetrahydrofolate:NAD+ oxidoreductase, EC 1.5.1.20
   H(+) + NADH(2-) + (6R)-5,10-methylenetetrahydrofolate <-> 5-methyltetrahydrofolate(2-) + NAD(+)  (intracellular)

12. citrate hydro-lyase (cis-aconitate-forming), EC 4.2.1.3, 4.2.1.4
   H2O + cis-aconitate(3-) <-> citrate  (intracellular)